One subsystem of AGORA2 Cutibacterium acnes C1, a genome-scale metabolic model of Cutibacterium acnes C1, version 2.01: 17 reactions and 26 genes.

1. aspartate kinase, irreversible
   L-aspartate + ATP → 4-Phospho-L-aspartate + ADP  (cytosol)
   Genes: 1234380.3.2270.peg

2. aspartate-semialdehyde dehydrogenase, EC 1.2.1.11
   L-Aspartate 4-semialdehyde + NADP+ + phosphate ⇌ 4-Phospho-L-aspartate + H+ + NADPH  (cytosol)
   Genes: 1234380.3.343_2.peg

3. choline dehydrogenase, EC 1.1.1.-, 1.1.1.1
   Choline + NAD+ → betaine aldehyde + H+ + NADH  (cytosol)
   Genes: PAC1_RS00125 or WP_002515577.1 or PAC1_RS05535 or PAC1_RS10290 or WP_015011407.1 or PAC1_RS02765

4. homoserine dehydrogenase (NADH), EC 1.1.1.3
   L-homoserine + NAD+ ⇌ L-Aspartate 4-semialdehyde + H+ + NADH  (cytosol)
   Genes: 1234380.3.1354.peg

5. homoserine dehydrogenase (NADPH), EC 1.1.1.3
   L-homoserine + NADP+ ⇌ L-Aspartate 4-semialdehyde + H+ + NADPH  (cytosol)
   Genes: 1234380.3.1354.peg

6. homoserine kinase, EC 2.7.1.39
   ATP + L-homoserine → ADP + H+ + O-phosphonato-L-homoserine(2-)  (cytosol)
   Genes: 1234380.3.1352_6.peg

7. Threonine Synthase, EC 4.2.3.1
   H2O + O-phosphonato-L-homoserine(2-) → phosphate + L-threonine  (cytosol)
   Genes: 1234380.3.1353.peg

8. L-threonine dehydrogenase, EC 1.1.1.103
   NAD+ + L-threonine → L-2-amino-3-oxobutanoic acid + H+ + NADH  (cytosol)
   Genes: 1234380.3.424.peg

9. glycine C-acetyltransferase, EC 2.3.1.29
   Acetyl-CoA + Glycine ⇌ L-2-amino-3-oxobutanoic acid + CoA  (cytosol)
   Genes: 1234380.3.425_4.peg

10. O-carbamoyl-L-serine ammonia-lyase (decarboxylating; pyruvate-forming)
   H2O + H+ + O-Carbamoyl-L-serine ⇌ CO2 + 2 Ammonium + Pyruvate  (cytosol)
   Genes: WP_015011372.1

11. 3-Phospho-D-glycerateNAD+ 2-oxidoreductase, EC 1.1.1.95
   3-Phospho-D-glycerate + NAD+ ⇌ 3-phosphonatooxypyruvate(3-) + H+ + NADH  (cytosol)
   Genes: 1234380.3.1369.peg or 1234380.3.2383.peg

12. Phosphoserine Transaminase, EC 2.6.1.52
   3-phosphonatooxypyruvate(3-) + L-glutamate → 2-Oxoglutarate + O-Phospho-L-serine  (cytosol)
   Genes: 1234380.3.513_2.peg

13. Phosphoserine Phosphatase (L-Serine), EC 3.1.3.3
   H2O + O-Phospho-L-serine → phosphate + L-serine  (cytosol)
   Genes: 1234380.3.2174_4.peg

14. Glycine Hydroxymethyltransferase, Reversible, EC 2.1.2.1
   L-serine + 5,6,7,8-Tetrahydrofolate ⇌ Glycine + H2O + 5,10-Methylenetetrahydrofolate  (cytosol)
   Genes: 1234380.3.392.peg

15. glycine-cleavage complex, EC 1.4.4.2
   Glycine + H+ + Lipoylprotein → S-Aminomethyldihydrolipoylprotein + CO2  (cytosol)
   Genes: PAC1_RS03955

16. glycine cleavage complex, EC 2.1.2.10
   S-Aminomethyldihydrolipoylprotein + 5,6,7,8-Tetrahydrofolate → Dihydrolipolprotein + 5,10-Methylenetetrahydrofolate + Ammonium  (cytosol)
   Genes: ((PAC1_RS03960 or PAC1_RS05585) and PAC1_RS03965) or (PAC1_RS08880 or WP_002515979.1)

17. glycine-cleavage complex, EC 1.8.1.4
   Dihydrolipolprotein + NAD+ → H+ + Lipoylprotein + NADH  (cytosol)
   Genes: PAC1_RS08745 or (PAC1_RS03955 and (PAC1_RS03960 or PAC1_RS05585)) or unknown genes and (PAC1_RS03960 or PAC1_RS05585))

Subsystem: Glycine, serine, alanine, and threonine metabolism